One subsystem of AGORA 1.03 Staphylococcus equorum subsp. equorum Mu2, a genome-scale metabolic model of Staphylococcus equorum subsp. equorum Mu2: 36 reactions and 44 genes.

1. 6-phospho-beta-glucosidase, EC 3.2.1.86
   H2O + Salicin 6-phosphate -> 2-(Hydroxymethyl)phenol + D-Glucose 6-phosphate  (cytosol)
   Genes: g.24945.CDS.496

2. alpha-D-Glucose 6-phosphate ketol-isomerase, EC 5.1.3.15, 5.3.1.9
   D-Glucose 6-phosphate <-> beta-D-glucose 6-phosphate  (cytosol)
   Genes: g.24945.CDS.1840

3. beta-D-Glucose 6-phosphate ketol-isomerase, EC 5.3.1.9
   beta-D-glucose 6-phosphate <-> D-Fructose 6-phosphate  (cytosol)
   Genes: g.24945.CDS.1840

4. Phosphofructokinase, EC 2.7.1.11
   ATP + D-Fructose 6-phosphate -> ADP + D-Fructose 1,6-bisphosphate + H+  (cytosol)
   Genes: 1159488.5.peg.2603

5. Fructose-Bisphosphate Aldolase, EC 4.1.2.13
   D-Fructose 1,6-bisphosphate <-> Dihydroxyacetone phosphate + Glyceraldehyde 3-phosphate  (cytosol)
   Genes: 1159488.5.peg.226 or 1159488.5.peg.774

6. Triose-Phosphate Isomerase, EC 5.3.1.1
   Dihydroxyacetone phosphate <-> Glyceraldehyde 3-phosphate  (cytosol)
   Genes: 1159488.5.peg.1677

7. Glyceraldehyde-3-Phosphate Dehydrogenase, EC 1.2.1.12, 1.2.1.59
   Glyceraldehyde 3-phosphate + NAD+ + phosphate <-> 3-Phospho-D-glyceroyl phosphate + H+ + NADH  (cytosol)
   Genes: 1159488.5.peg.1675

8. Acylphosphatase, EC 3.6.1.7
   3-Phospho-D-glyceroyl phosphate + H2O -> 3-Phospho-D-glycerate + H+ + phosphate  (cytosol)
   Genes: g.24945.CDS.1972

9. Phosphoglycerate Kinase, EC 2.7.2.3
   3-Phospho-D-glycerate + ATP <-> 3-Phospho-D-glyceroyl phosphate + ADP  (cytosol)
   Genes: 1159488.5.peg.1676

10. Diphosphoglyceromutase, EC 5.4.2.4
   3-Phospho-D-glyceroyl phosphate <-> 2,3-bisphosphonato-D-glycerate(5-) + H+  (cytosol)
   Genes: g.24945.CDS.1572

11. D-Glyceraldehyde-3-phosphate:NADP+ oxidoreductase(phosphorylating)
   Glyceraldehyde 3-phosphate + NADP+ + phosphate <-> 3-Phospho-D-glyceroyl phosphate + H+ + NADPH  (cytosol)
   Genes: 1159488.5.peg.2593

12. Phosphoglycerate Mutase, EC 5.4.2.1, 5.4.2.11, 5.4.2.12
   D-Glycerate 2-phosphate <-> 3-Phospho-D-glycerate  (cytosol)
   Genes: 1159488.5.peg.1678 or 1159488.5.peg.511

13. Fructose-Bisphosphatase, EC 3.1.3.11
   D-Fructose 1,6-bisphosphate + H2O -> D-Fructose 6-phosphate + phosphate  (cytosol)
   Genes: 1159488.5.peg.585

14. Glucose-6-Phosphate Isomerase, EC 5.3.1.9
   D-Glucose 6-phosphate <-> D-Fructose 6-phosphate  (cytosol)
   Genes: 1159488.5.peg.1825

15. Phosphoglucomutase, EC 5.4.2.2, 5.4.2.5, 5.4.2.8
   D-Glucose 1-phosphate <-> D-Glucose 6-phosphate  (cytosol)

16. Salicin 6 phosphate glucohydrolase
   H2O + Salicin 6-phosphate -> 2-(Hydroxymethyl)phenol + beta-D-glucose 6-phosphate  (cytosol)
   Genes: g.24945.CDS.496 or g.24945.CDS.496

17. Arbutin 6-phosphate glucohydrolase, EC 3.2.1.86
   Arbutin 6-phosphate + H2O -> D-Glucose 6-phosphate + Hydroquinone  (cytosol)
   Genes: g.24945.CDS.496

18. Arbutin 6-phosphate glucohydrolase
   Arbutin 6-phosphate + H2O -> beta-D-glucose 6-phosphate + Hydroquinone  (cytosol)
   Genes: g.24945.CDS.496 or g.24945.CDS.496

19. alcohol dehydrogenase (ethanol), EC 1.1.1.1, 1.1.1.71
   ethanol + NAD+ <-> acetaldehyde + H+ + NADH  (cytosol)
   Genes: (g.24945.CDS.1460 or g.24945.CDS.151) or (g.24945.CDS.151 or g.24945.CDS.1460)

20. Aldehyde Dehydrogenase (Acetaldehyde, NAD), EC 1.2.1.3, 1.2.1.5
   acetaldehyde + H2O + NAD+ -> acetate + 2 H+ + NADH  (cytosol)
   Genes: g.24945.CDS.222 or g.24945.CDS.525 or g.24945.CDS.643

21. Acetyl Coenzyme A Synthetase, EC 6.2.1.1
   acetate + ATP + CoA -> Acetyl-CoA + AMP + Diphosphate  (cytosol)
   Genes: g.24945.CDS.2140 or g.24945.CDS.410

22. pyruvate dehydrogenase (dihydrolipoamide) reversible, EC 2.3.1.12, 2.3.1.168
   S-Acetyldihydrolipoamide + CoA <-> Acetyl-CoA + dihydrolipoamide  (cytosol)
   Genes: g.24945.CDS.2429

23. pyruvate dehydrogenase (dihydrolipoamide dehydrogenase)
   dihydrolipoamide + NAD+ -> H+ + lipoamide + NADH  (cytosol)
   Genes: g.24945.CDS.1985 or g.24945.CDS.2263 or (g.24945.CDS.1770 or g.24945.CDS.1628)

24. pyruvate dehydrogenase (lipoamide), EC 1.2.4.1
   H+ + lipoamide + pyruvate -> S-Acetyldihydrolipoamide + CO2  (cytosol)

25. Thiamin diphosphate carboxylase
   acetaldehyde + Thiamine diphosphate <-> Hydroxy ethyl Thiamin diphosphate  (cytosol)
   Genes: (g.24945.CDS.623 or g.24945.CDS.2373) or (g.24945.CDS.623 or g.24945.CDS.2373)

26. 6-phospho-beta-glucosidase
   6-Phospho-beta-D-glucosyl-(1,4)-D-glucose + H2O -> D-Glucose 6-phosphate + D-glucose  (cytosol)
   Genes: g.24945.CDS.496 or g.24945.CDS.496

27. aldose 1-epimerase (glucose), reversible
   beta D-glucose <-> D-glucose  (cytosol)
   Genes: g.24945.CDS.804

28. Hexokinase (D-Glucose:ATP), EC 2.7.1.1, 2.7.1.2
   ATP + D-glucose -> ADP + D-Glucose 6-phosphate + H+  (cytosol)
   Genes: 1159488.5.peg.2462

29. Enolase, EC 4.2.1.11
   D-Glycerate 2-phosphate <-> H2O + Phosphoenolpyruvate  (cytosol)
   Genes: 1159488.5.peg.1679

30. Pyruvate Kinase, EC 2.7.1.40
   ADP + H+ + Phosphoenolpyruvate -> ATP + pyruvate  (cytosol)
   Genes: g.24945.CDS.2402

31. L-Lactate Dehydrogenase, EC 1.1.1.27
   (S)-lactate + NAD+ <-> H+ + NADH + pyruvate  (cytosol)
   Genes: (g.24945.CDS.376 or g.24945.CDS.2496) or (g.24945.CDS.2496 or g.24945.CDS.376)

32. Pyruvate,phosphate dikinase., EC 2.7.9.1
   ATP + phosphate + pyruvate -> AMP + H+ + Phosphoenolpyruvate + Diphosphate  (cytosol)
   Genes: g.24945.CDS.817

33. fructose-1-phosphate kinase, EC 2.7.1.56
   ATP + D-Fructose 1-phosphate -> ADP + D-Fructose 1,6-bisphosphate + H+  (cytosol)
   Genes: 1159488.5.peg.1533

34. ATPD-glucose 6-phosphotransferase
   ATP + beta D-glucose -> ADP + beta-D-glucose 6-phosphate + H+  (cytosol)
   Genes: g.24945.CDS.2408

35. Phosphoenolpyruvate Carboxykinase (GTP)
   GTP + Oxaloacetate -> CO2 + GDP + Phosphoenolpyruvate  (cytosol)
   Genes: g.24945.CDS.2694

36. Phosphofructokinase, EC 2.7.1.11, 2.7.1.144, 2.7.1.56
   ATP + D-Tagatose 6-phosphate -> ADP + H+ + D-Tagatose 1,6-biphosphate  (cytosol)
   Genes: (unknown gene and g.24945.CDS.999) or g.24945.CDS.2680 or (g.24945.CDS.1517 or g.24945.CDS.1603) or g.24945.CDS.466

Genes: g.24945.CDS.496, g.24945.CDS.2140, g.24945.CDS.410, g.24945.CDS.1972, g.24945.CDS.1460, g.24945.CDS.151, g.24945.CDS.222, g.24945.CDS.525, g.24945.CDS.643, g.24945.CDS.1572, 1159488.5.peg.1679, 1159488.5.peg.226, 1159488.5.peg.774, 1159488.5.peg.585, 1159488.5.peg.1533, g.24945.CDS.1840, g.24945.CDS.804, 1159488.5.peg.1675, 1159488.5.peg.2593, 1159488.5.peg.2462, g.24945.CDS.2408, g.24945.CDS.376, g.24945.CDS.2496, g.24945.CDS.2429, g.24945.CDS.1985, g.24945.CDS.2263, g.24945.CDS.1770, g.24945.CDS.1628, g.24945.CDS.2694, 1159488.5.peg.2603, g.24945.CDS.999, g.24945.CDS.2680, g.24945.CDS.1517, g.24945.CDS.1603, g.24945.CDS.466, 1159488.5.peg.1825, 1159488.5.peg.1676, 1159488.5.peg.1678, 1159488.5.peg.511, g.24945.CDS.817, g.24945.CDS.2402, g.24945.CDS.623, g.24945.CDS.2373, 1159488.5.peg.1677

Subsystem: Glycolysis/gluconeogenesis